Fructose and mannose metabolism in Plautia stali symbiont
Subsystem of KBase model GCF_000180175.2, a genome-scale metabolic model of Plautia stali symbiont. It holds 3 reactions and 4 genes.
The model file names no subsystems; reactions are grouped by the subsystem or pathway that their identifiers have in BiGG, VMH, KEGG or MetaCyc, so a group may be only a fragment of its pathway.

1. ATP:D-fructose-1-phosphate 6-phosphotransferase (rxn01492_c0), EC 2.7.1.56
   ATP + D-fructose-1-phosphate <-> ADP + H+ + D-fructose-1,6-bisphosphate  (cytosol)
   Genes: EO5_RS19885 and EO5_RS09445
   KEGG R02071

2. D-Fructose 1-phosphate D-glyceraldehyde-3-phosphate-lyase (rxn01870_c0), EC 4.1.2.13
   D-fructose-1-phosphate <-> Glycerone-phosphate + D-Glyceraldehyde  (cytosol)
   Genes: EO5_RS15315
   KEGG R02568

3. D-Mannose 6-phosphate 1,6-phosphomutase (rxn01329_c0), EC 5.4.2.8
   D-mannose-6-phosphate <-> D-Mannose1-phosphate  (cytosol)
   Genes: EO5_RS19380
   KEGG R01818

Genes: EO5_RS19885, EO5_RS09445, EO5_RS15315, EO5_RS19380